13076.0 (lanl/friendlyNets), a genome-scale metabolic model of Globicatella sanguinis: subsystems with one or two reactions
The model file names no subsystems; reactions are grouped by the subsystem or pathway that their identifiers have in BiGG, VMH, KEGG or MetaCyc, so a group may be only a fragment of its pathway.

1. (S)-3-Hydroxybutanoyl-CoA:NADP+ oxidoreductase, EC 1.1.1.157
   NADP + (S)-3-Hydroxybutyryl-CoA ⇌ NADPH + Acetoacetyl-CoA + H+  (cytosol)
   Genes: WP_066125797.1 or WP_101813349.1
Subsystem: Benzoate degradation

1. S-ribosylhomocysteine lyase, EC 4.4.1.21
   S-Ribosylhomocysteine → Homocysteine + 4-5-dihydroxy-2-3-pentanedione  (cytosol)
   Genes: WP_246829834.1
Subsystem: S-adenosyl-L-methionine cycle I

1. ATP:acetate phosphotransferase, EC 2.7.2.1, 2.7.2.15
   ATP + Acetate ⇌ ADP + Acetylphosphate  (cytosol)
   Genes: WP_101813201.1
2. acetyl-CoA:phosphate acetyltransferase, EC 2.3.1.8
   Phosphate + Acetyl-CoA ⇌ CoA + Acetylphosphate  (cytosol)
   Genes: WP_180764838.1
Subsystem: Taurine and hypotaurine metabolism

1. 1D-myo-Inositol 1-phosphate phosphohydrolase, EC 3.1.3.25
   Inositol 1-phosphate + H2O → L-Inositol + Phosphate  (cytosol)
   Genes: WP_066125405.1
2. 1D-myo-Inositol 4-phosphate phosphohydrolase, EC 3.1.3.25
   Inositol 4-phosphate + H2O → Phosphate + L-Inositol  (cytosol)
   Genes: WP_066125405.1
Subsystem: Inositol phosphate metabolism

1. Pyruvate:carbon-dioxide ligase (ADP-forming), EC 6.4.1.1
   ATP + Pyruvate + H2CO3 → ADP + Phosphate + Oxaloacetate + H+  (cytosol)
   Genes: WP_101813939.1
Subsystem: Citrate cycle (TCA cycle)

1. L-Aspartate-4-semialdehyde hydro-lyase (adding pyruvate and cyclizing), EC 4.2.1.52
   L-Aspartate4-semialdehyde + Pyruvate → Dihydrodipicolinate + 2 H2O + H+  (cytosol)
   Genes: WP_101813370.1
Subsystem: L-lysine biosynthesis I

1. ATP:3'-dephospho-CoA 5-triphosphoribosyltransferase, EC 2.4.2.52, 2.7.8.25
   ATP + Dephospho-CoA → 2'-(5''-triphosphoribosyl)-3'-dephospho-CoA + Adenine  (cytosol)
   Genes: WP_101812986.1
Subsystem: citrate lyase activation

1. acetyl-CoA:acetoacetyl-CoA C-acetyltransferase (thioester-hydrolysing, carboxymethyl-forming), EC 2.3.3.10, 4.1.3.5
   H2O + Acetyl-CoA + Acetoacetyl-CoA → HMG-CoA + CoA + H+  (cytosol)
   Genes: WP_083513254.1
2. succinyl-CoA:acetoacetate CoA-transferase, EC 2.8.3.5
   Succinate + Acetoacetyl-CoA → Succinyl-CoA + Acetoacetate  (cytosol)
Subsystem: Synthesis and degradation of ketone bodies

1. propanoyl-CoA:NADP+ 2-oxidoreductase, EC 1.3.1.-, 1.3.1.84
   Acrylyl-CoA + NADPH ⇌ Propionyl-CoA + NADP  (cytosol)
   Genes: WP_101812922.1
Subsystem: Carbon fixation pathways in prokaryotes

1. ATP:lipoate adenylyltransferase, EC 2.7.7.63
   Lipoate + ATP → Lipoyl-AMP + PPi  (cytosol)
   Genes: WP_101813930.1 or WP_101813034.1
2. ATP:lipoate adenylyltransferase, EC 2.7.7.63
   (R)-Lipoic acid + ATP → PPi + Lipoyl-AMP  (cytosol)
   Genes: WP_101813930.1 or WP_101813034.1
Subsystem: Lipoic acid metabolism

1. Superoxide:superoxide oxidoreductase, EC 1.15.1.1
   O2 + H2O2 → 2 O2- + 2 H+  (cytosol)
   Genes: WP_101813887.1
Subsystem: superoxide radicals degradation

1. 1D-myo-Inositol 3-phosphate phosphohydrolase, EC 3.1.3.25
   Inositol 3-phosphate + H2O → Phosphate + L-Inositol  (cytosol)
   Genes: WP_066125405.1
2. ATP:D-glucose 6-phosphotransferase, EC 2.7.1.1, 2.7.1.2
   ATP + D-Glucose → ADP + H+ + D-glucose-6-phosphate  (cytosol)
   Genes: WP_101812975.1
Subsystem: Streptomycin biosynthesis

1. Butanoyl-CoA:acetoacetate CoA-transferase, EC 2.8.3.9
   Acetoacetate + Butyryl-CoA ⇌ Butyrate + Acetoacetyl-CoA  (cytosol)
   Genes: WP_101813348.1
2. 6-Amino-2-oxohexanoate cyclation
   2-Oxo-6-aminocaproate → delta1-Piperideine-2-carboxylate + H2O + H+  (cytosol)
Subsystem: Lysine degradation

1. Farnesyl diphosphate:Isopentenyl diphosphate farnesyl cistransferase, EC 2.5.1.-
   Farnesyldiphosphate + Isopentenyldiphosphate → trans,trans,cis-Geranylgeranyl diphosphate + PPi + H+  (cytosol)
   Genes: WP_257876976.1
Subsystem: rubber biosynthesis

1. Phosphoenolpyruvate:glycerone phosphotransferase, EC 2.7.1.121
   Phosphoenolpyruvate + Glycerone ⇌ Pyruvate + Glycerone-phosphate  (cytosol)
   Genes: WP_066126871.1
Subsystem: glycerol degradation V

1. rxn11040, EC 1.1.1.343, 1.1.1.44
   6-Phospho-D-gluconate + NAD → NADH + CO2 + D-Ribulose5-phosphate  (cytosol)
   Genes: WP_071408917.1
Subsystem: heterolactic fermentation

1. F(1)-ATPase, EC 3.6.3.14, 7.1.2.2
   ADP [cytosol] + Phosphate [cytosol] + 4 H+ [extracellular space] ⇌ H2O [cytosol] + ATP [cytosol] + 3 H+ [cytosol]
   Genes: WP_066125331.1 or WP_066125333.1 or (WP_219525910.1 and WP_101812942.1 and WP_066125340.1 and WP_257876905.1)
2. coupling factors (F0, F1 and CF1), EC 3.6.3.14, 7.1.2.2
   ADP [cytosol] + Phosphate [cytosol] + 4 H+ [extracellular space] → H2O [cytosol] + ATP [cytosol] + 3 H+ [cytosol]
Subsystem: ATP biosynthesis

1. alanine racemase, EC 5.1.1.1
   L-Alanine ⇌ D-Alanine  (cytosol)
   Genes: WP_066126545.1
2. D-AlanineD-Alanine ligase (ADP-forming), EC 6.3.2.4
   ATP + 2 D-Alanine → ADP + Phosphate + H+ + Ala-Ala  (cytosol)
   Genes: WP_101813116.1
Subsystem: D-Alanine metabolism

1. D-lactate dehydrogenase, EC 1.1.-.-, 1.1.2.4, 1.1.5.-
   D-Lactate + Ubiquinone-8 → Pyruvate + Ubiquinol-8  (cytosol)
   Genes: WP_101813666.1
Subsystem: superpathway of methylglyoxal degradation

1. dihydronicotinamide adenine dinucleotide-coenzyme Q reductase, EC 1.6.5.2, 1.6.5.3, 1.6.5.9
   NADH + H+ + Ubiquinone-8 → NAD + Ubiquinol-8  (cytosol)
   Genes: WP_101813532.1
Subsystem: aerobic respiration I (cytochrome c)

1. 4-hydroxy-2-oxoglutarate glyoxylate-lyase (pyruvate-forming), EC 4.1.3.16, 4.1.3.42
   4-Hydroxy-2-oxoglutarate ⇌ Glyoxalate + Pyruvate  (cytosol)
   Genes: WP_066126067.1 and WP_066126067.1
Subsystem: Glyoxylate and dicarboxylate metabolism

1. geranylgeranyl-diphosphate:isopentenyl-diphosphate transtransferase, EC 2.5.1.81
   Geranylgeranyl diphosphate + Isopentenyldiphosphate → pendp + PPi + H+  (cytosol)
   Genes: WP_101814036.1 or WP_101814035.1
Subsystem: ophiobolin F biosynthesis

1. adenosine 3',5'-bisphosphate,sulfite:oxidized-thioredoxin oxidoreductase (3'-phosphoadenosine-5'-phosphosulfate -forming), EC 1.8.4.8
   3-phosphoadenylylsulfate + trdrd → Adenosine 3-5-bisphosphate + H+ + Sulfite + trdox  (cytosol)
   Genes: WP_101813002.1
2. rxn40040_c0
   5 H2O + 8 Cytochrome c3+ + H2S2O3 → 2 Sulfate + 11 H+ + 8 Cytochrome c2+  (cytosol)
Subsystem: Sulfur metabolism

1. UDP-N-acetyl-D-glucosamine:undecaprenyl-phosphate N-acetyl-D-glucosamine phosphotransferase, EC 2.7.8.33
   UDP-N-acetylglucosamine + Undecaprenylphosphate ⇌ Undecaprenyl diphospho N-acetyl-glucosamine + UMP  (cytosol)
   Genes: WP_066126331.1
Subsystem: enterobacterial common antigen biosynthesis

1. Hg:NADP+ oxidoreductase, EC 1.16.1.1
   Hg + NADP ⇌ NADPH + H+ + Hg2+  (cytosol)
   Genes: WP_101813367.1
Subsystem: phenylmercury acetate degradation

1. acyl-coenzyme A ligase, EC 6.2.1.3
   ATP + CoA + ocdca → strcoa + PPi + AMP + H+  (cytosol)
   Genes: WP_066125805.1 or WP_101813047.1 or WP_101813679.1
2. acyl-coenzyme A ligase, EC 6.2.1.3
   ATP + CoA + Myristic acid → PPi + AMP + H+ + Myristoyl-CoA  (cytosol)
   Genes: WP_066125805.1 or WP_101813047.1 or WP_101813679.1
Subsystem: long-chain fatty acid activation

1. (R)-3-Hydroxytetradecanoly-[acyl-carrier-protein]:UDP-N-acetyl-glucosamine 3-O-(3-hydroxytetradecanoyl)transferase, EC 2.3.1.129
   UDP-N-acetylglucosamine + H+ + HMA → UDP-3-O-(beta-hydroxymyristoyl)-N-acetylglucosamine + ACP  (cytosol)
   Genes: WP_066124101.1 or WP_066125706.1
Subsystem: Lipopolysaccharide biosynthesis

1. acyl-[acyl-carrier-protein] synthetase  (n-C10:0), EC 6.2.1.20
   Decanoate + ATP + ACP → PPi + AMP + H+ + Decanoyl-ACP  (cytosol)
   Genes: WP_066124101.1 or WP_066125706.1
Subsystem: 9-decynoate biosynthesis

1. ATP:Sedoheptulose 7-phosphate 1-phosphotransferase, EC 2.7.1.11
   ATP + Sedoheptulose7-phosphate → ADP + H+ + Sedoheptulose 1,7-bisphosphate  (cytosol)
   Genes: WP_066124066.1
Subsystem: sedoheptulose bisphosphate bypass

1. D-glucose-6-phosphate:NADP+ 1-oxidoreductase, EC 1.1.1.363, 1.1.1.49
   NADP + D-glucose-6-phosphate ⇌ NADPH + H+ + 6-phospho-D-glucono-1-5-lactone  (cytosol)
   Genes: WP_071408866.1
Subsystem: pentose phosphate pathway (oxidative branch) I

1. thiamin phosphate synthase, EC 2.5.1.3
   (2R,5Z)-4-methyl-5-[2-(phosphonatooxy)ethylidene]-2,5-dihydro-1,3-thiazole-2-carboxylate + 2 H+ + 4-Amino-2-methyl-5-diphosphomethylpyrimidine → CO2 + PPi + Thiamine phosphate  (cytosol)
   Genes: WP_101813273.1
Subsystem: thiamine diphosphate biosynthesis I (E. coli)

1. 4-amino-5-aminomethyl-2-methylpyrimidine aminohydrolase, EC 3.5.99.2
   (4-amino-2-methylpyrimidin-5-yl)methanaminium + H2O + H+ ⇌ NH3 + Toxopyrimidine  (cytosol)
   Genes: WP_101813276.1
Subsystem: base-degraded thiamine salvage

1. pyruvate:NAD+ 2-oxidoreductase (CoA-acetylating), EC 1.2.1.-, 1.2.1.M10, 1.2.4.1
   NAD + CoA + Pyruvate → NADH + CO2 + Acetyl-CoA  (cytosol)
   Genes: WP_071409282.1 or WP_101813320.1 or WP_066125238.1 or WP_101813319.1
Subsystem: pyruvate fermentation to acetate and lactate I

1. S-methyl-5'-thioadenosine amidohydrolase, EC 3.5.4.31
   H2O + H+ + 5-Methylthioadenosine → 5'-Deoxy-5'-methylthioinosine + NH3  (cytosol)
   Genes: WP_101813595.1
Subsystem: S-methyl-5'-thioadenosine degradation III

1. maltodextrin phosphorylase, EC 2.4.1.1
   Phosphate + Maltotetraose → Glucose-1-phosphate + Amylotriose  (cytosol)
   Genes: WP_101812938.1
Subsystem: glycogen degradation I

1. carbamate hydro-lyase, EC 3.5.1.110, 4.2.1.104
   Carbamate + 2 H+ → CO2 + NH3  (cytosol)
2. ammonia:ferricytochrome-c oxidoreductase, EC 1.7.2.2
   6 Cytochrome c2+ + 8 H+ + Nitrite → 6 Cytochrome c3+ + 2 H2O + NH3  (cytosol)
Subsystem: Nitrogen metabolism

1. 2-Oxo-4-methyl-3-carboxypentanoate decarboxylation
   2-isopropyl-3-oxosuccinate + H+ → 4MOP + CO2  (cytosol)
Subsystem: Valine, leucine and isoleucine biosynthesis

1. rxn02989
   2-Amino-3-carboxymuconate semialdehyde → Quinolinate + H2O  (cytosol)
Subsystem: Tryptophan metabolism

1. RXN-8243
   H2O2 + 2-Oxo-6-aminocaproate → 5-Aminopentanoate + H2O + CO2  (cytosol)
Subsystem: L-lysine degradation VII

1. L-tyrosine ammonia-lyase (trans-p-hydroxycinnamate-forming), EC 4.3.1.23, 4.3.1.25
   L-Tyrosine → 4-Coumarate + NH3  (cytosol)
2. L-tyrosine:pyruvate aminotransferase, EC 2.6.1.58
   Pyruvate + L-Tyrosine → L-Alanine + p-hydroxyphenylpyruvate  (cytosol)
Subsystem: Tyrosine metabolism

1. UDP-N-acetyl-D-mannosamine:N-acetyl-beta-D-glucosaminyldiphosphoundecaprenol beta-1,4-N-acetylmannosaminyltransferase, EC 2.4.1.187
   UDP-N-acetyl-D-mannosamine + Undecaprenyl diphospho N-acetyl-glucosamine → N-Acetyl-beta-D-mannosaminyl-1,4-N-acetyl-D- glucosaminyldiphosphoundecaprenol + UDP  (cytosol)
Subsystem: poly(ribitol phosphate) wall teichoic acid biosynthesis I (B. subtilis)

1. phosphate:oxaloacetate carboxy-lyase (phosphorylating), EC 4.1.1.31
   Phosphate + Oxaloacetate → Phosphoenolpyruvate + H2CO3  (cytosol)
Subsystem: mixed acid fermentation